A KEGG organism pathway
Organism: Aquimarina sp. ERC-38 (Prokaryotes > Bacteria > Bacteroidota > Aquimarina)
The steps and any description are KEGG's general ones. This genome's genes are matched to them by orthology.

## Reactions
  L-Aspartate => 4-Phospho-L-aspartate. ATP + L-Aspartate <=> ADP + 4-Phospho-L-aspartate (R00480, EC 2.7.2.4). Catalysed by aspartate kinase: NBT05_12570; bifunctional aspartokinase / homoserine dehydrogenase 1: thrA (NBT05_00680), thrA (NBT05_11035).
  Sulfate => Adenylyl sulfate. ATP + Sulfate <=> Diphosphate + Adenylyl sulfate (R00529, EC 2.7.7.4). Catalysed by sulfate adenylyltransferase subunit 1: NBT05_00630; sulfate adenylyltransferase subunit 2: cysD (NBT05_00635).
  Pyruvate + L-Aspartate 4-semialdehyde => (2S,4S)-4-Hydroxy-2,3,4,5-tetrahydrodipicolinate. L-Aspartate 4-semialdehyde + Pyruvate <=> (2S,4S)-4-Hydroxy-2,3,4,5-tetrahydrodipicolinate + H2O (R10147, EC 4.3.3.7). Catalysed by 4-hydroxy-tetrahydrodipicolinate synthase: dapA (NBT05_10320).
  (2S,4S)-4-Hydroxy-2,3,4,5-tetrahydrodipicolinate => 2,3,4,5-Tetrahydrodipicolinate. 2,3,4,5-Tetrahydrodipicolinate + NAD+ + H2O <=> (2S,4S)-4-Hydroxy-2,3,4,5-tetrahydrodipicolinate + NADH + H+ (R04198, EC 1.17.1.8). Catalysed by 4-hydroxy-tetrahydrodipicolinate reductase: dapB (NBT05_10825).
  (2S,4S)-4-Hydroxy-2,3,4,5-tetrahydrodipicolinate => 2,3,4,5-Tetrahydrodipicolinate. 2,3,4,5-Tetrahydrodipicolinate + NADP+ + H2O <=> (2S,4S)-4-Hydroxy-2,3,4,5-tetrahydrodipicolinate + NADPH + H+ (R04199, EC 1.17.1.8). Catalysed by 4-hydroxy-tetrahydrodipicolinate reductase: dapB.

## Other genes on the map
  NBT05_04570: aspartate-semialdehyde dehydrogenase [K00133; EC 1.2.1.11]

This pathway is Monobactam biosynthesis - Aquimarina sp. ERC-38.
KEGG pathway aqe00261
Class: Metabolism > Biosynthesis of other secondary metabolites

Monobactams are beta-lactam antibiotics containing a monocyclic beta-lactam nucleus, which is structurally different from penicillin and cephalosporin core structures with another fused ring. This diagram shows biosynthesis of nocardicin A, a naturally occurring monobactam, via the pentapeptide formed by condensation of L-4-hydroxyphenylglycine (L-pHPG), L-arginine and L-serine. Other naturally occurring monobactams are also shown but the biosynthetic pathway is not yet fully characterized. Sulfazecin and other 3-aminomonobactamic acid derivatives are derived from serine or threonine, and tabtoxinine-beta-lactam is a phytotoxin. Aztreonam, a synthetic monobactam originally isolated as SQ 26,180 from Chromobacterium violaceum, is the first clinically used monobactam.
